A KEGG organism pathway
Organism: Lactococcus lactis subsp. cremoris SK11 (Prokaryotes > Bacteria > Bacilli > Lactococcus)
The steps and any description are KEGG's general ones. This genome's genes are matched to them by orthology.

Reaction sequence 1:
(1) Pyruvate => (S)-2-Acetolactate. (S)-2-Acetolactate + CO2 <=> 2 Pyruvate (R00226, EC 2.2.1.6). Catalysed by acetolactate synthase I/II/III large subunit: LACR_1311, LACR_1349; acetolactate synthase I/III small subunit: LACR_1310.
(2) (S)-2-Acetolactate <=> 3-Hydroxy-3-methyl-2-oxobutanoic acid (R05071, EC 1.1.1.86). Catalysed by ketol-acid reductoisomerase: LACR_1309.
(3) 3-Hydroxy-3-methyl-2-oxobutanoic acid => (R)-2,3-Dihydroxy-3-methylbutanoate. (R)-2,3-Dihydroxy-3-methylbutanoate + NADP+ <=> 3-Hydroxy-3-methyl-2-oxobutanoic acid + NADPH + H+ (R04440, EC 1.1.1.86). Catalysed by ketol-acid reductoisomerase: LACR_1309.
* Alternative to steps 2-3: (S)-2-Acetolactate => (R)-2,3-Dihydroxy-3-methylbutanoate. (R)-2,3-Dihydroxy-3-methylbutanoate + NADP+ <=> (S)-2-Acetolactate + NADPH + H+ (R04439, EC 1.1.1.86). Catalysed by ketol-acid reductoisomerase: LACR_1309.
(4) (R)-2,3-Dihydroxy-3-methylbutanoate => 3-Methyl-2-oxobutanoic acid. (R)-2,3-Dihydroxy-3-methylbutanoate <=> 3-Methyl-2-oxobutanoic acid + H2O (R04441, EC 4.2.1.9). Catalysed by dihydroxy-acid dehydratase: LACR_1312.
(5) 3-Methyl-2-oxobutanoic acid <=> L-Valine. L-Valine + 2-Oxoglutarate <=> 3-Methyl-2-oxobutanoic acid + L-Glutamate (R01214, EC 2.6.1.42). Catalysed by branched-chain amino acid aminotransferase: LACR_1409.
(6) New starting compound: 2-Oxobutanoate => (S)-2-Aceto-2-hydroxybutanoate. Pyruvate + 2-Oxobutanoate <=> (S)-2-Aceto-2-hydroxybutanoate + CO2 (R08648, EC 2.2.1.6). Catalysed by acetolactate synthase I/II/III large subunit: LACR_1311, LACR_1349; acetolactate synthase I/III small subunit: LACR_1310.
(7) (S)-2-Aceto-2-hydroxybutanoate <=> (R)-3-Hydroxy-3-methyl-2-oxopentanoate (R05069, EC 1.1.1.86). Catalysed by ketol-acid reductoisomerase: LACR_1309.
(8) (R)-3-Hydroxy-3-methyl-2-oxopentanoate => (R)-2,3-Dihydroxy-3-methylpentanoate. (R)-2,3-Dihydroxy-3-methylpentanoate + NADP+ <=> (R)-3-Hydroxy-3-methyl-2-oxopentanoate + NADPH + H+ (R05068, EC 1.1.1.86). Catalysed by ketol-acid reductoisomerase: LACR_1309.
(9) (R)-2,3-Dihydroxy-3-methylpentanoate => (S)-3-Methyl-2-oxopentanoic acid. (R)-2,3-Dihydroxy-3-methylpentanoate <=> (S)-3-Methyl-2-oxopentanoic acid + H2O (R05070, EC 4.2.1.9). Catalysed by dihydroxy-acid dehydratase: LACR_1312.
(10) (S)-3-Methyl-2-oxopentanoic acid <=> L-Isoleucine. L-Isoleucine + 2-Oxoglutarate <=> (S)-3-Methyl-2-oxopentanoic acid + L-Glutamate (R02199, EC 2.6.1.42). Catalysed by branched-chain amino acid aminotransferase: LACR_1409.

Reaction sequence 2:
(1) Chorismate => Anthranilate. Chorismate + Ammonia <=> Anthranilate + Pyruvate + H2O (R00985, EC 4.1.3.27). Catalysed by anthranilate synthase component I: LACR_1560; anthranilate synthase component II: LACR_1559. Alternatively: Chorismate + L-Glutamine <=> Anthranilate + Pyruvate + L-Glutamate (R00986, EC 4.1.3.27). Catalysed by anthranilate synthase component I: LACR_1560; anthranilate synthase component II: LACR_1559.
(2) Anthranilate => N-(5-Phospho-D-ribosyl)anthranilate. N-(5-Phospho-D-ribosyl)anthranilate + Diphosphate <=> Anthranilate + 5-Phospho-alpha-D-ribose 1-diphosphate (R01073, EC 2.4.2.18). Catalysed by anthranilate phosphoribosyltransferase: LACR_1558.
(3) N-(5-Phospho-D-ribosyl)anthranilate <=> 1-(2-Carboxyphenylamino)-1-deoxy-D-ribulose 5-phosphate (R03509, EC 5.3.1.24). Catalysed by phosphoribosylanthranilate isomerase: LACR_1551.
(4) 1-(2-Carboxyphenylamino)-1-deoxy-D-ribulose 5-phosphate => Indoleglycerol phosphate. 1-(2-Carboxyphenylamino)-1-deoxy-D-ribulose 5-phosphate <=> Indoleglycerol phosphate + CO2 + H2O (R03508, EC 4.1.1.48). Catalysed by indole-3-glycerol phosphate synthase: LACR_1552.
(5) Indoleglycerol phosphate => L-Tryptophan. L-Serine + Indoleglycerol phosphate <=> L-Tryptophan + D-Glyceraldehyde 3-phosphate + H2O (R02722, EC 4.2.1.20). Catalysed by tryptophan synthase alpha chain: LACR_1548; tryptophan synthase beta chain: LACR_1549.

Reaction sequence 3:
(1) Glycerone phosphate <=> D-Glyceraldehyde 3-phosphate. D-Glyceraldehyde 3-phosphate <=> Glycerone phosphate (R01015, EC 5.3.1.1). Catalysed by triosephosphate isomerase (TIM): LACR_1244.
(2) D-Glyceraldehyde 3-phosphate <=> 3-Phospho-D-glyceroyl phosphate. D-Glyceraldehyde 3-phosphate + Orthophosphate + NAD+ <=> 3-Phospho-D-glyceroyl phosphate + NADH + H+ (R01061, EC 1.2.1.12). Catalysed by glyceraldehyde 3-phosphate dehydrogenase (phosphorylating): LACR_0580, LACR_2555.
(3) 3-Phospho-D-glyceroyl phosphate <=> 3-Phospho-D-glycerate. ATP + 3-Phospho-D-glycerate <=> ADP + 3-Phospho-D-glyceroyl phosphate (R01512, EC 2.7.2.3). Catalysed by phosphoglycerate kinase: LACR_0248.
(4) 3-Phospho-D-glycerate <=> 2-Phospho-D-glycerate. 2-Phospho-D-glycerate <=> 3-Phospho-D-glycerate (R01518, EC 5.4.2.11). Catalysed by 2,3-bisphosphoglycerate-dependent phosphoglycerate mutase: LACR_0382, LACR_1875.
(5) 2-Phospho-D-glycerate <=> Phosphoenolpyruvate. 2-Phospho-D-glycerate <=> Phosphoenolpyruvate + H2O (R00658, EC 4.2.1.11). Catalysed by enolase 1/2/3: LACR_0283, LACR_0668.
(6) Phosphoenolpyruvate => Pyruvate. ATP + Pyruvate <=> ADP + Phosphoenolpyruvate (R00200, EC 2.7.1.40). Catalysed by pyruvate kinase: LACR_1456.

Reaction sequence 4:
(1) L-Aspartate => 4-Phospho-L-aspartate. ATP + L-Aspartate <=> ADP + 4-Phospho-L-aspartate (R00480, EC 2.7.2.4). Catalysed by aspartate kinase: LACR_0783.
(2) 4-Phospho-L-aspartate => L-Aspartate 4-semialdehyde. L-Aspartate 4-semialdehyde + Orthophosphate + NADP+ <=> 4-Phospho-L-aspartate + NADPH + H+ (R02291, EC 1.2.1.11). Catalysed by aspartate-semialdehyde dehydrogenase: LACR_1731.
(3) L-Aspartate 4-semialdehyde => L-Homoserine. L-Homoserine + NAD+ <=> L-Aspartate 4-semialdehyde + NADH + H+ (R01773, EC 1.1.1.3). Catalysed by homoserine dehydrogenase: LACR_1280. Alternatively: L-Homoserine + NADP+ <=> L-Aspartate 4-semialdehyde + NADPH + H+ (R01775, EC 1.1.1.3). Catalysed by homoserine dehydrogenase: LACR_1280.
(4) L-Homoserine => O-Phospho-L-homoserine. ATP + L-Homoserine <=> ADP + O-Phospho-L-homoserine (R01771, EC 2.7.1.39). Catalysed by homoserine kinase: LACR_1281.
(5) O-Phospho-L-homoserine => L-Threonine. O-Phospho-L-homoserine + H2O <=> L-Threonine + Orthophosphate (R01466, EC 4.2.3.1). Catalysed by threonine synthase: LACR_2405.

Reaction sequence 5:
(1) L-Glutamate => N-Acetyl-L-glutamate. Acetyl-CoA + L-Glutamate <=> CoA + N-Acetyl-L-glutamate (R00259, EC 2.3.1.1). Catalysed by glutamate N-acetyltransferase / amino-acid N-acetyltransferase: LACR_0857.
(2) N-Acetyl-L-glutamate => N-Acetyl-L-glutamate 5-phosphate. ATP + N-Acetyl-L-glutamate <=> ADP + N-Acetyl-L-glutamate 5-phosphate (R02649, EC 2.7.2.8). Catalysed by acetylglutamate kinase: LACR_0859.
(3) N-Acetyl-L-glutamate 5-phosphate => N-Acetyl-L-glutamate 5-semialdehyde. N-Acetyl-L-glutamate 5-semialdehyde + Orthophosphate + NADP+ <=> N-Acetyl-L-glutamate 5-phosphate + NADPH + H+ (R03443, EC 1.2.1.38). Catalysed by N-acetyl-gamma-glutamyl-phosphate reductase: LACR_0856.
(4) N-Acetyl-L-glutamate 5-semialdehyde => N-Acetylornithine. N-Acetylornithine + 2-Oxoglutarate <=> N-Acetyl-L-glutamate 5-semialdehyde + L-Glutamate (R02283, EC 2.6.1.11). Catalysed by acetylornithine/N-succinyldiaminopimelate aminotransferase: LACR_0858.
(5) N-Acetylornithine => L-Ornithine. N-Acetylornithine + L-Glutamate <=> L-Ornithine + N-Acetyl-L-glutamate (R02282, EC 2.3.1.35). Catalysed by glutamate N-acetyltransferase / amino-acid N-acetyltransferase: LACR_0857.

Reaction sequence 6:
(1) 3-Phospho-D-glycerate <=> 3-Phosphonooxypyruvate. 3-Phospho-D-glycerate + NAD+ <=> 3-Phosphonooxypyruvate + NADH + H+ (R01513, EC 1.1.1.95). Catalysed by D-3-phosphoglycerate dehydrogenase / 2-oxoglutarate reductase: LACR_0620.
(2) 3-Phosphonooxypyruvate <=> O-Phospho-L-serine. O-Phospho-L-serine + 2-Oxoglutarate <=> 3-Phosphonooxypyruvate + L-Glutamate (R04173, EC 2.6.1.52). Catalysed by phosphoserine aminotransferase: LACR_0619.
(3) O-Phospho-L-serine => L-Serine. O-Phospho-L-serine + H2O <=> L-Serine + Orthophosphate (R00582, EC 3.1.3.3). Catalysed by phosphoserine phosphatase: LACR_0621.

Reaction sequence 7:
(1) L-Glutamate => L-Glutamyl 5-phosphate. ATP + L-Glutamate <=> ADP + L-Glutamyl 5-phosphate (R00239, EC 2.7.2.11). Catalysed by glutamate 5-kinase: LACR_1717.
(2) L-Glutamyl 5-phosphate => L-Glutamate 5-semialdehyde. L-Glutamate 5-semialdehyde + Orthophosphate + NADP+ <=> L-Glutamyl 5-phosphate + NADPH + H+ (R03313, EC 1.2.1.41). Catalysed by glutamate-5-semialdehyde dehydrogenase: LACR_1716.
(3) L-Glutamate 5-semialdehyde => (S)-1-Pyrroline-5-carboxylate. L-Glutamate 5-semialdehyde <=> (S)-1-Pyrroline-5-carboxylate + H2O (R03314). Non-enzymatic.
(4) (S)-1-Pyrroline-5-carboxylate => L-Proline. L-Proline + NADP+ <=> (S)-1-Pyrroline-5-carboxylate + NADPH + H+ (R01251, EC 1.5.1.2). Catalysed by pyrroline-5-carboxylate reductase: LACR_2080.

Reaction sequence 8:
(1) Carbamoyl phosphate + L-Ornithine => L-Citrulline. Carbamoyl phosphate + L-Ornithine <=> Orthophosphate + L-Citrulline (R01398, EC 2.1.3.3). Catalysed by ornithine carbamoyltransferase: LACR_0860, LACR_2321.
(2) L-Citrulline + L-Aspartate => N-(L-Arginino)succinate. ATP + L-Citrulline + L-Aspartate <=> AMP + Diphosphate + N-(L-Arginino)succinate (R01954, EC 6.3.4.5). Catalysed by argininosuccinate synthase: LACR_0125.
(3) N-(L-Arginino)succinate => L-Arginine + Fumarate. N-(L-Arginino)succinate <=> Fumarate + L-Arginine (R01086, EC 4.3.2.1). Catalysed by argininosuccinate lyase: LACR_0126.

Reaction sequence 9:
(1) L-Serine => O-Acetyl-L-serine. L-Serine + Acetyl-CoA <=> O-Acetyl-L-serine + CoA (R00586, EC 2.3.1.30). Catalysed by serine O-acetyltransferase: LACR_2045.
(2) O-Acetyl-L-serine + Hydrogen sulfide => L-Cysteine. O-Acetyl-L-serine + Hydrogen sulfide <=> L-Cysteine + Acetate (R00897, EC 2.5.1.47). Catalysed by cysteine synthase: LACR_0537, LACR_0832.

Reaction sequence 10:
(1) 5-Phospho-alpha-D-ribose 1-diphosphate => 1-(5-Phospho-D-ribosyl)-ATP. 1-(5-Phospho-D-ribosyl)-ATP + Diphosphate <=> ATP + 5-Phospho-alpha-D-ribose 1-diphosphate (R01071, EC 2.4.2.17). Catalysed by ATP phosphoribosyltransferase regulatory subunit: LACR_1335.
(2) 1-(5-Phospho-D-ribosyl)-ATP => Phosphoribosyl-AMP. 1-(5-Phospho-D-ribosyl)-ATP + H2O <=> Phosphoribosyl-AMP + Diphosphate (R04035, EC 3.6.1.31). Catalysed by phosphoribosyl-AMP cyclohydrolase / phosphoribosyl-ATP pyrophosphohydrolase: LACR_1326.
(3) Phosphoribosyl-AMP => 5-(5-Phospho-D-ribosylaminoformimino)-1-(5-phosphoribosyl)-imidazole-4-carboxamide. Phosphoribosyl-AMP + H2O <=> 5-(5-Phospho-D-ribosylaminoformimino)-1-(5-phosphoribosyl)-imidazole-4-carboxamide (R04037, EC 3.5.4.19). Catalysed by phosphoribosyl-AMP cyclohydrolase / phosphoribosyl-ATP pyrophosphohydrolase: LACR_1326.
(4) 5-(5-Phospho-D-ribosylaminoformimino)-1-(5-phosphoribosyl)-imidazole-4-carboxamide <=> N-(5'-Phospho-D-1'-ribulosylformimino)-5-amino-1-(5''-phospho-D-ribosyl)-4-imidazolecarboxamide (R04640, EC 5.3.1.16). Catalysed by phosphoribosylformimino-5-aminoimidazole carboxamide ribotide isomerase: LACR_1328.
(5) N-(5'-Phospho-D-1'-ribulosylformimino)-5-amino-1-(5''-phospho-D-ribosyl)-4-imidazolecarboxamide => D-erythro-1-(Imidazol-4-yl)glycerol 3-phosphate. N-(5'-Phospho-D-1'-ribulosylformimino)-5-amino-1-(5''-phospho-D-ribosyl)-4-imidazolecarboxamide + L-Glutamine <=> D-erythro-1-(Imidazol-4-yl)glycerol 3-phosphate + 1-(5'-Phosphoribosyl)-5-amino-4-imidazolecarboxamide + L-Glutamate (R04558, EC 4.3.2.10). Catalysed by imidazole glycerol-phosphate synthase subunit HisF: LACR_1327; imidazole glycerol-phosphate synthase subunit HisH: LACR_1329.
(6) D-erythro-1-(Imidazol-4-yl)glycerol 3-phosphate => 3-(Imidazol-4-yl)-2-oxopropyl phosphate. D-erythro-1-(Imidazol-4-yl)glycerol 3-phosphate <=> 3-(Imidazol-4-yl)-2-oxopropyl phosphate + H2O (R03457, EC 4.2.1.19). Catalysed by imidazoleglycerol-phosphate dehydratase: LACR_1331.
(7) 3-(Imidazol-4-yl)-2-oxopropyl phosphate => L-Histidinol phosphate. L-Histidinol phosphate + 2-Oxoglutarate <=> 3-(Imidazol-4-yl)-2-oxopropyl phosphate + L-Glutamate (R03243, EC 2.6.1.9). Catalysed by histidinol-phosphate aminotransferase: LACR_1336.
(8) L-Histidinol phosphate => L-Histidinol. L-Histidinol phosphate + H2O <=> L-Histidinol + Orthophosphate (R03013, EC 3.1.3.15). Catalysed by histidinol-phosphatase (PHP family): LACR_1325.
(9) L-Histidinol => L-Histidinal. L-Histidinol + NAD+ <=> L-Histidinal + NADH + H+ (R03012, EC 1.1.1.23). Catalysed by histidinol dehydrogenase: LACR_1332.
(10) L-Histidinal => L-Histidine. L-Histidinal + H2O + NAD+ <=> L-Histidine + NADH + H+ (R01163, EC 1.1.1.23). Catalysed by histidinol dehydrogenase: LACR_1332.

Reaction sequence 11 (genes listed for only part of it):
(1) L-Aspartate => 4-Phospho-L-aspartate. Reaction R00480 (LACR_0783), as in step 1 of reaction sequence 4.
(2) 4-Phospho-L-aspartate => L-Aspartate 4-semialdehyde. Reaction R02291 (LACR_1731), as in step 2 of reaction sequence 4.
(3) L-Aspartate 4-semialdehyde => (2S,4S)-4-Hydroxy-2,3,4,5-tetrahydrodipicolinate. L-Aspartate 4-semialdehyde + Pyruvate <=> (2S,4S)-4-Hydroxy-2,3,4,5-tetrahydrodipicolinate + H2O (R10147, EC 4.3.3.7). Catalysed by 4-hydroxy-tetrahydrodipicolinate synthase: LACR_1729.
(4) (2S,4S)-4-Hydroxy-2,3,4,5-tetrahydrodipicolinate => 2,3,4,5-Tetrahydrodipicolinate. 2,3,4,5-Tetrahydrodipicolinate + NAD+ + H2O <=> (2S,4S)-4-Hydroxy-2,3,4,5-tetrahydrodipicolinate + NADH + H+ (R04198, EC 1.17.1.8). Catalysed by 4-hydroxy-tetrahydrodipicolinate reductase: LACR_1655. Alternatively: 2,3,4,5-Tetrahydrodipicolinate + NADP+ + H2O <=> (2S,4S)-4-Hydroxy-2,3,4,5-tetrahydrodipicolinate + NADPH + H+ (R04199, EC 1.17.1.8). Catalysed by 4-hydroxy-tetrahydrodipicolinate reductase: LACR_1655.
(5) 2,3,4,5-Tetrahydrodipicolinate => N-Acetyl-L-2-amino-6-oxopimelate. Reaction R04364. No gene is listed for this step.
(6) N-Acetyl-L-2-amino-6-oxopimelate => N6-Acetyl-LL-2,6-diaminoheptanedioate. N6-Acetyl-LL-2,6-diaminoheptanedioate + 2-Oxoglutarate <=> N-Acetyl-L-2-amino-6-oxopimelate + L-Glutamate (R04467, EC 2.6.1.-). Catalysed by aminotransferase: LACR_0046.
(7) N6-Acetyl-LL-2,6-diaminoheptanedioate => LL-2,6-Diaminoheptanedioate. N6-Acetyl-LL-2,6-diaminoheptanedioate + H2O <=> Acetate + LL-2,6-Diaminoheptanedioate (R02733, EC 3.5.1.47). Catalysed by N-acetyldiaminopimelate deacetylase: LACR_0294.
(8) LL-2,6-Diaminoheptanedioate => meso-2,6-Diaminoheptanedioate. Reaction R02735. No gene is listed for this step.
(9) meso-2,6-Diaminoheptanedioate => L-Lysine. meso-2,6-Diaminoheptanedioate <=> L-Lysine + CO2 (R00451, EC 4.1.1.20). Catalysed by diaminopimelate decarboxylase: LACR_1405.

Reaction sequence 12 (genes listed for only part of it):
(1) L-Aspartate => 4-Phospho-L-aspartate. Reaction R00480 (LACR_0783), as in step 1 of reaction sequence 4.
(2) 4-Phospho-L-aspartate => L-Aspartate 4-semialdehyde. Reaction R02291 (LACR_1731), as in step 2 of reaction sequence 4.
(3) L-Aspartate 4-semialdehyde => (2S,4S)-4-Hydroxy-2,3,4,5-tetrahydrodipicolinate. Reaction R10147 (LACR_1729), as in step 3 of reaction sequence 11.
(4) (2S,4S)-4-Hydroxy-2,3,4,5-tetrahydrodipicolinate => 2,3,4,5-Tetrahydrodipicolinate. Reaction R04198 (LACR_1655), as in step 4 of reaction sequence 11. Alternatively: Reaction R04199 (LACR_1655), as in step 4 of reaction sequence 11.
(5) 2,3,4,5-Tetrahydrodipicolinate => N-Succinyl-2-L-amino-6-oxoheptanedioate. Succinyl-CoA + 2,3,4,5-Tetrahydrodipicolinate + H2O <=> CoA + N-Succinyl-2-L-amino-6-oxoheptanedioate (R04365, EC 2.3.1.117). Catalysed by 2,3,4,5-tetrahydropyridine-2,6-dicarboxylate N-succinyltransferase: LACR_0293.
(6) N-Succinyl-2-L-amino-6-oxoheptanedioate => N-Succinyl-LL-2,6-diaminoheptanedioate. N-Succinyl-LL-2,6-diaminoheptanedioate + 2-Oxoglutarate <=> N-Succinyl-2-L-amino-6-oxoheptanedioate + L-Glutamate (R04475, EC 2.6.1.17). Catalysed by acetylornithine/N-succinyldiaminopimelate aminotransferase: LACR_0858.
(7) N-Succinyl-LL-2,6-diaminoheptanedioate => LL-2,6-Diaminoheptanedioate. Reaction R02734. No gene is listed for this step.
(8) LL-2,6-Diaminoheptanedioate => meso-2,6-Diaminoheptanedioate. Reaction R02735. No gene is listed for this step.
(9) meso-2,6-Diaminoheptanedioate => L-Lysine. Reaction R00451 (LACR_1405), as in step 9 of reaction sequence 11.

Reaction sequence 13 (genes listed for only part of it):
(1) L-Aspartate => 4-Phospho-L-aspartate. Reaction R00480 (LACR_0783), as in step 1 of reaction sequence 4.
(2) 4-Phospho-L-aspartate => L-Aspartate 4-semialdehyde. Reaction R02291 (LACR_1731), as in step 2 of reaction sequence 4.
(3) L-Aspartate 4-semialdehyde => L-Homoserine. Reaction R01773 (LACR_1280), as in step 3 of reaction sequence 4. Alternatively: Reaction R01775 (LACR_1280), as in step 3 of reaction sequence 4.
(4) L-Homoserine => O-Succinyl-L-homoserine. Reaction R01777. No gene is listed for this step.
(5) O-Succinyl-L-homoserine => L-Cystathionine. Reaction R03260. No gene is listed for this step.
(6) From the product of step 3: L-Homoserine => O-Phospho-L-homoserine. Reaction R01771 (LACR_1281), as in step 4 of reaction sequence 4.
(7) O-Phospho-L-homoserine => L-Cystathionine. Reaction R13363. No gene is listed for this step.
(8) L-Cystathionine => L-Homocysteine. L-Cystathionine + H2O <=> L-Homocysteine + Ammonia + Pyruvate (R01286, EC 4.4.1.13). Catalysed by cysteine-S-conjugate beta-lyase: LACR_0831; cysteine-S-conjugate beta-lyase: LACR_2187.
(9) L-Homocysteine => L-Methionine. 5-Methyltetrahydropteroyltri-L-glutamate + L-Homocysteine <=> Tetrahydropteroyltri-L-glutamate + L-Methionine (R04405, EC 2.1.1.14). Catalysed by 5-methyltetrahydropteroyltriglutamate--homocysteine methyltransferase: LACR_1368.

Reaction sequence 14 (genes listed for only part of it):
(1) Phosphoenolpyruvate + D-Erythrose 4-phosphate => 2-Dehydro-3-deoxy-D-arabino-heptonate 7-phosphate. Phosphoenolpyruvate + D-Erythrose 4-phosphate + H2O <=> 2-Dehydro-3-deoxy-D-arabino-heptonate 7-phosphate + Orthophosphate (R01826, EC 2.5.1.54). Catalysed by 3-deoxy-7-phosphoheptulonate synthase: LACR_0102.
(2) 2-Dehydro-3-deoxy-D-arabino-heptonate 7-phosphate => 3-Dehydroquinate. 2-Dehydro-3-deoxy-D-arabino-heptonate 7-phosphate <=> 3-Dehydroquinate + Orthophosphate (R03083, EC 4.2.3.4). Catalysed by 3-dehydroquinate synthase: LACR_1920.
(3) 3-Dehydroquinate => 3-Dehydroshikimate. 3-Dehydroquinate <=> 3-Dehydroshikimate + H2O (R03084, EC 4.2.1.10). Catalysed by 3-dehydroquinate dehydratase I: LACR_1805.
(4) 3-Dehydroshikimate => Shikimate. Reaction R02413. No gene is listed for this step.
(5) Shikimate => Shikimate 3-phosphate. ATP + Shikimate <=> ADP + Shikimate 3-phosphate (R02412, EC 2.7.1.71). Catalysed by shikimate kinase: LACR_1906.
(6) Shikimate 3-phosphate => 5-O-(1-Carboxyvinyl)-3-phosphoshikimate. Phosphoenolpyruvate + Shikimate 3-phosphate <=> Orthophosphate + 5-O-(1-Carboxyvinyl)-3-phosphoshikimate (R03460, EC 2.5.1.19). Catalysed by 3-phosphoshikimate 1-carboxyvinyltransferase: LACR_1907.
(7) 5-O-(1-Carboxyvinyl)-3-phosphoshikimate => Chorismate. 5-O-(1-Carboxyvinyl)-3-phosphoshikimate <=> Chorismate + Orthophosphate (R01714, EC 4.2.3.5). Catalysed by chorismate synthase: LACR_1916.

Reaction sequence 15 (genes listed for only part of it):
(1) D-Fructose 6-phosphate + D-Glyceraldehyde 3-phosphate <=> D-Erythrose 4-phosphate + D-Xylulose 5-phosphate (R01067, EC 2.2.1.1). Catalysed by transketolase: LACR_1734.
(2) D-Erythrose 4-phosphate + D-Fructose 6-phosphate <=> Sedoheptulose 7-phosphate + D-Glyceraldehyde 3-phosphate. Reaction R08575. No gene is listed for this step.
(3) Sedoheptulose 7-phosphate + D-Glyceraldehyde 3-phosphate <=> D-Ribose 5-phosphate + D-Xylulose 5-phosphate (R01641, EC 2.2.1.1). Catalysed by transketolase: LACR_1734.
(4) D-Xylulose 5-phosphate <=> D-Ribulose 5-phosphate. D-Ribulose 5-phosphate <=> D-Xylulose 5-phosphate (R01529, EC 5.1.3.1). Catalysed by ribulose-phosphate 3-epimerase: LACR_1639, LACR_2195.
(5) D-Ribulose 5-phosphate <=> D-Ribose 5-phosphate. D-Ribose 5-phosphate <=> D-Ribulose 5-phosphate (R01056, EC 5.3.1.6). Catalysed by ribose 5-phosphate isomerase A: LACR_2538; ribose 5-phosphate isomerase B: LACR_1638.

Reaction sequence 16:
(1) Chorismate <=> Prephenate (R01715, EC 5.4.99.5). Catalysed by chorismate mutase: LACR_2509.
(2) Prephenate => Phenylpyruvate. Prephenate <=> Phenylpyruvate + H2O + CO2 (R01373, EC 4.2.1.51). Catalysed by prephenate dehydratase: LACR_1905.
(3) Phenylpyruvate => L-Phenylalanine. L-Phenylalanine + 2-Oxoglutarate <=> Phenylpyruvate + L-Glutamate (R00694, EC 2.6.1.9). Catalysed by histidinol-phosphate aminotransferase: LACR_1336.

Reaction sequence 17:
(1) Chorismate => Prephenate. Reaction R01715 (LACR_2509), as in step 1 of reaction sequence 16.
(2) Prephenate => 3-(4-Hydroxyphenyl)pyruvate. Prephenate + NAD+ <=> 3-(4-Hydroxyphenyl)pyruvate + CO2 + NADH + H+ (R01728, EC 1.3.1.12). Catalysed by prephenate dehydrogenase: LACR_1908.
(3) 3-(4-Hydroxyphenyl)pyruvate => L-Tyrosine. L-Tyrosine + 2-Oxoglutarate <=> 3-(4-Hydroxyphenyl)pyruvate + L-Glutamate (R00734, EC 2.6.1.9). Catalysed by histidinol-phosphate aminotransferase: LACR_1336.

Reaction sequence 18 (genes listed for only part of it):
(1) L-Methionine => S-Adenosyl-L-methionine. Orthophosphate + Diphosphate + S-Adenosyl-L-methionine <=> ATP + L-Methionine + H2O (R00177, EC 2.5.1.6). Catalysed by S-adenosylmethionine synthetase: LACR_2161.
(2) S-Adenosyl-L-methionine => S-Adenosyl-L-homocysteine. Reaction R10404. No gene is listed for this step.
(3) S-Adenosyl-L-homocysteine => S-Ribosyl-L-homocysteine. S-Adenosyl-L-homocysteine + H2O <=> S-Ribosyl-L-homocysteine + Adenine (R00194, EC 3.2.2.9). Catalysed by adenosylhomocysteine nucleosidase: LACR_2076.
(4) S-Ribosyl-L-homocysteine => L-Homocysteine. S-Ribosyl-L-homocysteine <=> (S)-4,5-Dihydroxypentane-2,3-dione + L-Homocysteine (R01291, EC 4.4.1.21). Catalysed by S-ribosylhomocysteine lyase: LACR_0270.
(5) L-Homocysteine => L-Cystathionine. Reaction R10305. No gene is listed for this step.
(6) L-Cystathionine => L-Cysteine. Reaction R01001. No gene is listed for this step.

Reaction sequence 19 (genes listed for only part of it):
(1) D-Ribulose 5-phosphate + Formaldehyde <=> D-arabino-Hex-3-ulose 6-phosphate. Reaction R05338. No gene is listed for this step.
(2) D-arabino-Hex-3-ulose 6-phosphate <=> D-Fructose 6-phosphate. Reaction R05339. No gene is listed for this step.
(3) D-Fructose 6-phosphate <=> D-Fructose 1,6-bisphosphate. ATP + D-Fructose 6-phosphate <=> ADP + D-Fructose 1,6-bisphosphate (R00756, EC 2.7.1.11). Catalysed by 6-phosphofructokinase 1: LACR_1457.
(4) D-Fructose 1,6-bisphosphate <=> D-Glyceraldehyde 3-phosphate. D-Fructose 1,6-bisphosphate <=> Glycerone phosphate + D-Glyceraldehyde 3-phosphate (R01068, EC 4.1.2.13). Catalysed by fructose-bisphosphate aldolase, class II: LACR_2168.

Further reactions:
* (R)-2-Methylmalate => 2-Methylmaleate. (R)-2-Methylmalate <=> 2-Methylmaleate + H2O (R03896, EC 4.2.1.35). Catalysed by 3-isopropylmalate/(R)-2-methylmalate dehydratase large subunit: LACR_1317.
* 2-Methylmaleate => D-erythro-3-Methylmalate. 2-Methylmaleate + H2O <=> D-erythro-3-Methylmalate (R03898, EC 4.2.1.35). Catalysed by 3-isopropylmalate/(R)-2-methylmalate dehydratase large subunit: LACR_1317.
* D-erythro-3-Methylmalate => 2-Oxobutanoate. 2-Oxobutanoate + CO2 + NADH + H+ <=> D-erythro-3-Methylmalate + NAD+ (R00994, EC 1.1.1.85). Catalysed by 3-isopropylmalate dehydrogenase: LACR_1320.
* Isocitrate => 2-Oxoglutarate. Isocitrate + NADP+ <=> 2-Oxoglutarate + CO2 + NADPH + H+ (R00267, EC 1.1.1.42). Catalysed by isocitrate dehydrogenase: LACR_0699.
* L-Arogenate => L-Phenylalanine. L-Arogenate <=> L-Phenylalanine + H2O + CO2 (R00691, EC 4.2.1.51). Catalysed by prephenate dehydratase: LACR_1905.
* D-Ribose 5-phosphate => 5-Phospho-alpha-D-ribose 1-diphosphate. ATP + D-Ribose 5-phosphate <=> AMP + 5-Phospho-alpha-D-ribose 1-diphosphate (R01049, EC 2.7.6.1). Catalysed by ribose-phosphate pyrophosphokinase: LACR_0873, LACR_2049.
* Pyruvate => Oxaloacetate. ATP + Pyruvate + HCO3- <=> ADP + Orthophosphate + Oxaloacetate (R00344, EC 6.4.1.1). Catalysed by pyruvate carboxylase: LACR_0696.
* 3-Methyl-2-oxobutanoic acid => alpha-Isopropylmalate. alpha-Isopropylmalate + CoA <=> Acetyl-CoA + 3-Methyl-2-oxobutanoic acid + H2O (R01213, EC 2.3.3.13). Catalysed by 2-isopropylmalate synthase: LACR_1323.
* alpha-Isopropylmalate => (2R,3S)-3-Isopropylmalate. (2R,3S)-3-Isopropylmalate <=> alpha-Isopropylmalate (R10170, EC 4.2.1.33). Catalysed by 3-isopropylmalate/(R)-2-methylmalate dehydratase large subunit: LACR_1317.
* (2R,3S)-3-Isopropylmalate => 4-Methyl-2-oxopentanoate. (2R,3S)-3-Isopropylmalate + NAD+ <=> 4-Methyl-2-oxopentanoate + CO2 + NADH + H+ (R10052, EC 1.1.1.85). Catalysed by 3-isopropylmalate dehydrogenase: LACR_1320.
* L-Aspartate => L-Asparagine. ATP + L-Aspartate + L-Glutamine + H2O <=> AMP + Diphosphate + L-Asparagine + L-Glutamate (R00578, EC 6.3.5.4). Catalysed by asparagine synthase (glutamine-hydrolysing): LACR_0398, LACR_2533.
* L-Glutamate => L-Glutamine. ATP + L-Glutamate + Ammonia <=> ADP + Orthophosphate + L-Glutamine (R00253, EC 6.3.1.2). Catalysed by glutamine synthetase: LACR_2512.
* L-Glutamine => L-Glutamate. 2 L-Glutamate + NADP+ <=> L-Glutamine + 2-Oxoglutarate + NADPH + H+ (R00114, EC 1.4.1.13). Catalysed by glutamate synthase (NADPH) large chain: LACR_1407; glutamate synthase (NADPH) small chain: LACR_1406.
* Glycine <=> L-Serine. 5,10-Methylenetetrahydrofolate + Glycine + H2O <=> Tetrahydrofolate + L-Serine (R00945, EC 2.1.2.1). Catalysed by glycine hydroxymethyltransferase: LACR_0617.
* L-Serine => Pyruvate. L-Serine <=> Pyruvate + Ammonia (R00220, EC 4.3.1.17). Catalysed by L-serine dehydratase: LACR_0887, LACR_0888.
* 2-Oxoglutarate <=> L-Glutamate. L-Alanine + 2-Oxoglutarate <=> Pyruvate + L-Glutamate (R00258, EC 2.6.1.2). Catalysed by alanine-synthesizing transaminase: LACR_0167.
* (S)-1-Pyrroline-5-carboxylate => L-Proline. L-Proline + NAD+ <=> (S)-1-Pyrroline-5-carboxylate + NADH + H+ (R01248, EC 1.5.1.2). Catalysed by pyrroline-5-carboxylate reductase: LACR_2080.
* O-Phospho-L-serine => L-Cysteine. O-Phospho-L-serine + Hydrogen sulfide <=> L-Cysteine + Orthophosphate (R07274, EC 2.5.1.47). Catalysed by cysteine synthase: LACR_0537, LACR_0832.
* L-Histidinol => L-Histidine. L-Histidinol + 2 NAD+ + H2O <=> L-Histidine + 2 NADH + 2 H+ (R01158, EC 1.1.1.23). Catalysed by histidinol dehydrogenase: LACR_1332.
* L-Leucine <=> 4-Methyl-2-oxopentanoate. L-Leucine + 2-Oxoglutarate <=> 4-Methyl-2-oxopentanoate + L-Glutamate (R01090, EC 2.6.1.42). Catalysed by branched-chain amino acid aminotransferase: LACR_1409.

The pathway described above: Biosynthesis of amino acids - Lactococcus lactis subsp. cremoris SK11
KEGG pathway llc01230
Class: Pathway map

Modules complete in this genome:
* Valine/isoleucine biosynthesis, pyruvate => valine / 2-oxobutanoate => isoleucine (M00019)
* Serine biosynthesis, glycerate-3P => serine (M00020)
* Cysteine biosynthesis, serine => cysteine (M00021)
* Tryptophan biosynthesis, chorismate => tryptophan (M00023)
* Ornithine biosynthesis, glutamate => ornithine (M00028)
* Glycolysis, core module involving three-carbon compounds (M00002)
* PRPP biosynthesis, ribose-5P => PRPP (M00005)
* Proline biosynthesis, glutamate => proline (M00015)
* Threonine biosynthesis, aspartate => homoserine => threonine (M00018)
* Arginine biosynthesis, ornithine => arginine (M00844)
